nicotine degradation II (pyrrolidine pathway) in Lachnospiraceae bacterium 1 4 56FAA
Subsystem of Generated by homology with MetaCyc database (JunGeng/Microbiota-D3), a genome-scale metabolic model of Lachnospiraceae bacterium 1 4 56FAA. It holds 3 reactions and 3 genes.

1. pesudooxynicotine oxidase;pseudooxynicotine oxidase, EC 1.4.3.24
   pseudooxynicotine + oxygen + H2O → 4-oxo-4-(pyridin-3-yl)butanal + hydrogen peroxide + methylamine  (system)
   Genes: WP_009268455.1 or WP_009268851.1 or WP_009268905.1
   Rhea 33904

2. 3-succinoylsemialdehyde-pyridine dehydrogenase, EC 1.2.1.83
   4-oxo-4-(pyridin-3-yl)butanal + NADP+ + H2O → 4-oxo-4-(3-pyridyl)-butanoate + NADPH + 2 H+  (system)
   Genes: WP_009268455.1 or WP_009268851.1 or WP_009268905.1
   Rhea 34216

3. nicotine dehydrogenase
   an oxidized electron carrier + (S)-nicotine → N-methylmyosmine + A(H2)  (system)
   Genes: WP_009268455.1 or WP_009268851.1 or WP_009268905.1
   Evidence: PMID 19060159

Genes: WP_009268455.1, WP_009268851.1, WP_009268905.1